A KEGG organism pathway
Organism: Cellvibrio sp. KY-YJ-3 (Prokaryotes > Bacteria > other Gammaproteobacteria > Cellvibrio)
Derived from the reference map by orthology, which does not show that the pathway is active here.

Reaction sequence 1 (genes listed for only part of it):
(1) Acetyl-CoA => Pyruvate. Reaction R01196 or R10866. No gene is listed for this step.
(2) Pyruvate => Phosphoenolpyruvate. Reaction R00199 or R00206. No gene is listed for this step.
(3) Phosphoenolpyruvate => Oxaloacetate. Orthophosphate + Oxaloacetate <=> H2O + Phosphoenolpyruvate + CO2 (R00345, EC 4.1.1.31). Catalysed by phosphoenolpyruvate carboxylase: D0B88_17935.
(4) Oxaloacetate => (S)-Malate. (S)-Malate + NAD+ <=> Oxaloacetate + NADH + H+ (R00342, EC 1.1.1.37). Catalysed by malate dehydrogenase: D0B88_13890.
(5) (S)-Malate <=> Fumarate. (S)-Malate <=> Fumarate + H2O (R01082, EC 4.2.1.2). Catalysed by fumarate hydratase, class I: D0B88_17010; fumarate hydratase, class II: D0B88_12130.
(6) Fumarate <=> Succinate. Quinone + Succinate <=> Hydroquinone + Fumarate (R02164, EC 1.3.5.1). Catalysed by succinate dehydrogenase flavoprotein subunit: D0B88_12020; succinate dehydrogenase iron-sulfur subunit: D0B88_12025; succinate dehydrogenase cytochrome b subunit: sdhC (D0B88_12010); succinate dehydrogenase membrane anchor subunit: sdhD (D0B88_12015).
(7) Succinate => Succinyl-CoA. ATP + Succinate + CoA <=> ADP + Orthophosphate + Succinyl-CoA (R00405, EC 6.2.1.5). Catalysed by succinyl-CoA synthetase alpha subunit: D0B88_12050; succinyl-CoA synthetase beta subunit: D0B88_12045.
(8) Succinyl-CoA => 2-Oxoglutarate. Reaction R01197. No gene is listed for this step.
(9) 2-Oxoglutarate => Isocitrate. Isocitrate + NADP+ <=> 2-Oxoglutarate + CO2 + NADPH + H+ (R00267, EC 1.1.1.42). Catalysed by isocitrate dehydrogenase: D0B88_16760.
(10) Isocitrate => cis-Aconitate. Isocitrate <=> cis-Aconitate + H2O (R01900, EC 4.2.1.3). Catalysed by aconitate hydratase 2 / 2-methylisocitrate dehydratase: acnB (D0B88_13085).
(11) cis-Aconitate => Citrate. Citrate <=> cis-Aconitate + H2O (R01325, EC 4.2.1.3). Catalysed by aconitate hydratase 2 / 2-methylisocitrate dehydratase: acnB.
(12) Citrate => (3S)-Citryl-CoA. Reaction R01322. No gene is listed for this step.
(13) (3S)-Citryl-CoA => Oxaloacetate + Acetyl-CoA. Reaction R00354. No gene is listed for this step.

Further reactions:
- Acetyl-CoA => Malonyl-CoA. ATP + Acetyl-CoA + HCO3- <=> ADP + Orthophosphate + Malonyl-CoA (R00742, EC 6.4.1.2). Catalysed by acetyl-CoA carboxylase, biotin carboxylase subunit: accC (D0B88_09500); acetyl-CoA carboxylase carboxyl transferase subunit alpha: D0B88_09870; acetyl-CoA carboxylase carboxyl transferase subunit beta: D0B88_14740; acetyl-CoA carboxylase biotin carboxyl carrier protein: D0B88_09505.
- 10-Formyltetrahydrofolate => 5,10-Methenyltetrahydrofolate. 5,10-Methenyltetrahydrofolate + H2O <=> 10-Formyltetrahydrofolate + H+ (R01655, EC 3.5.4.9). Catalysed by methylenetetrahydrofolate dehydrogenase (NADP+) / methenyltetrahydrofolate cyclohydrolase: folD (D0B88_13780).
- 5,10-Methenyltetrahydrofolate => 5,10-Methylenetetrahydrofolate. 5,10-Methylenetetrahydrofolate + NADP+ <=> 5,10-Methenyltetrahydrofolate + NADPH (R01220, EC 1.5.1.5). Catalysed by methylenetetrahydrofolate dehydrogenase (NADP+) / methenyltetrahydrofolate cyclohydrolase: folD.
- 5,10-Methylenetetrahydrofolate => 5-Methyltetrahydrofolate. 5-Methyltetrahydrofolate + NAD+ <=> 5,10-Methylenetetrahydrofolate + NADH + H+ (R07168, EC 1.5.1.54). Catalysed by methylenetetrahydrofolate reductase (NADH): metF (D0B88_05310).
- Acetate => Acetyl-CoA. ATP + Acetate + CoA <=> AMP + Diphosphate + Acetyl-CoA (R00235, EC 6.2.1.1). Catalysed by acetyl-CoA synthetase: acs (D0B88_18120).

The pathway described above: Carbon fixation pathways in prokaryotes - Cellvibrio sp. KY-YJ-3
KEGG pathway cek00720
Class: Metabolism > Energy metabolism
